One subsystem of SRR9219822.asm1 (Gibbons-Lab/2021_microbiome_course_data), a genome-scale metabolic model of an organism or community that the file does not name: 282 reactions and 12 genes (part 2 of 2).
The model file names no subsystems; reactions are grouped by the subsystem or pathway that their identifiers have in BiGG, VMH, KEGG or MetaCyc, so a group may be only a fragment of its pathway.

140. Glycine betaine transport via diffusion (extracellular to periplasm)
   Glycine betaine [extracellular space] ⇌ Glycine betaine [periplasm]
   Genes: k141_139_25 or k141_156_68 or k141_196_20 or k141_22_21 or k141_2_1

141. Glycerol-2-phosphate transport via diffusion (extracellular to periplasm)
   Glycerol 2-phosphate [extracellular space] ⇌ Glycerol 2-phosphate [periplasm]
   Genes: k141_139_25 or k141_156_68 or k141_196_20 or k141_22_21 or k141_2_1

142. Glycerol-3-phosphate transport via diffusion (extracellular to periplasm)
   Glycerol 3-phosphate [extracellular space] ⇌ Glycerol 3-phosphate [periplasm]
   Genes: k141_139_25 or k141_156_68 or k141_196_20 or k141_22_21 or k141_2_1

143. D-glycerate transport via diffusion (extracellular to periplasm)
   (R)-Glycerate [extracellular space] ⇌ (R)-Glycerate [periplasm]
   Genes: k141_139_25 or k141_156_68 or k141_196_20 or k141_22_21 or k141_2_1

144. Glycolate transport via diffusion (extracellular to periplasm)
   Glycolate [extracellular space] ⇌ Glycolate [periplasm]
   Genes: k141_139_25 or k141_156_68 or k141_196_20 or k141_22_21 or k141_2_1

145. Glycerol transport via diffusion (extracellular to periplasm)
   Glycerol [extracellular space] ⇌ Glycerol [periplasm]
   Genes: k141_139_25 or k141_156_68 or k141_196_20 or k141_22_21 or k141_2_1

146. Glycine transport via diffusion (extracellular to periplasm)
   Glycine [extracellular space] ⇌ Glycine [periplasm]
   Genes: k141_139_25 or k141_156_68 or k141_196_20 or k141_22_21 or k141_2_1

147. GMP transport via diffusion (extracellular to periplasm)
   GMP [extracellular space] ⇌ GMP [periplasm]
   Genes: k141_139_25 or k141_156_68 or k141_196_20 or k141_22_21 or k141_2_1

148. Guanosine transport via diffusion (extracellular to periplasm)
   Guanosine [extracellular space] ⇌ Guanosine [periplasm]
   Genes: k141_139_25 or k141_156_68 or k141_196_20 or k141_22_21 or k141_2_1

149. Glutathione transport via diffusion (extracellular to periplasm)
   Reduced glutathione [extracellular space] ⇌ Reduced glutathione [periplasm]
   Genes: k141_139_25 or k141_156_68 or k141_196_20 or k141_22_21 or k141_2_1

150. GTP transport via diffusion (extracellular to periplasm)
   GTP [extracellular space] ⇌ GTP [periplasm]
   Genes: k141_139_25 or k141_156_68 or k141_196_20 or k141_22_21 or k141_2_1

151. Hydrogen peroxide transport via diffusion (external)
   Hydrogen peroxide [extracellular space] ⇌ Hydrogen peroxide [periplasm]
   Genes: k141_139_25 or k141_156_68 or k141_196_20 or k141_22_21 or k141_2_1 (can also be spontaneous)

152. H2O transport via diffusion (extracellular to periplasm)
   H2O [extracellular space] ⇌ H2O [periplasm]
   Genes: k141_139_25 or k141_156_68 or k141_196_20 or k141_207_55 or k141_228_111 or k141_22_21 or k141_2_1 (can also be spontaneous)

153. H2s transport via diffusion (extracellular to periplasm)
   Hydrogen sulfide [extracellular space] ⇌ Hydrogen sulfide [periplasm]
   Genes: k141_139_25 or k141_156_68 or k141_196_20 or k141_22_21 or k141_2_1

154. Hydrogen transport via diffusion (extracellular to periplasm)
   Hydrogen [extracellular space] ⇌ Hydrogen [periplasm]
   Genes: k141_139_25 or k141_156_68 or k141_196_20 or k141_22_21 or k141_2_1 or (k141_144_7 and k141_228_96)

155. 3-hydroxycinnamic acid transport via diffusion (extracellular to periplasm)
   3-hydroxycinnamic acid [extracellular space] ⇌ 3-hydroxycinnamic acid [periplasm]
   Genes: k141_139_25 or k141_156_68 or k141_196_20 or k141_22_21 or k141_2_1

156. Mercury (Hg+2) transport via diffusion (extracellular to periplasm)
   Mercury charged 2 [extracellular space] ⇌ Mercury charged 2 [periplasm]
   Genes: k141_139_25 or k141_156_68 or k141_196_20 or k141_22_21 or k141_2_1

157. L-histidine transport via diffusion (extracellular to periplasm)
   L-Histidine [extracellular space] ⇌ L-Histidine [periplasm]
   Genes: k141_139_25 or k141_156_68 or k141_196_20 or k141_22_21 or k141_2_1

158. L-homoserine transport via diffusion (extracellular to periplasm)
   L-Homoserine [extracellular space] ⇌ L-Homoserine [periplasm]
   Genes: k141_139_25 or k141_156_68 or k141_196_20 or k141_22_21 or k141_2_1

159. 3-(3-hydroxyphenyl)propionate transport via diffusion (extracellular to periplasm)
   3-(3-hydroxy-phenyl)propionate [extracellular space] ⇌ 3-(3-hydroxy-phenyl)propionate [periplasm]
   Genes: k141_139_25 or k141_156_68 or k141_196_20 or k141_22_21 or k141_2_1

160. Hexanoate transport via diffusion (extracellular to periplasm)
   Hexanoate (n-C6:0) [extracellular space] ⇌ Hexanoate (n-C6:0) [periplasm]
   Genes: k141_139_25 or k141_156_68 or k141_196_20 or k141_22_21 or k141_2_1

161. Hypoxanthine transport via diffusion (extracellular to periplasm)
   Hypoxanthine [extracellular space] ⇌ Hypoxanthine [periplasm]
   Genes: k141_139_25 or k141_156_68 or k141_196_20 or k141_22_21 or k141_2_1

162. Proton transport via diffusion (extracellular to periplasm)
   H+ [extracellular space] ⇌ H+ [periplasm]
   Genes: k141_139_25 or k141_156_68 or k141_196_20 or k141_22_21 or k141_2_1

163. Citrate transport via diffusion extracellular to periplasm
   Isocitrate [extracellular space] ⇌ Isocitrate [periplasm]
   Genes: k141_139_25 or k141_196_20 or k141_22_21 or k141_2_1

164. L-idonate transport via diffusion (extracellular to periplasm)
   L-Idonate [extracellular space] ⇌ L-Idonate [periplasm]
   Genes: k141_139_25 or k141_156_68 or k141_196_20 or k141_22_21 or k141_2_1

165. L-isoleucine transport via diffusion (extracellular to periplasm)
   L-Isoleucine [extracellular space] ⇌ L-Isoleucine [periplasm]
   Genes: k141_139_25 or k141_156_68 or k141_196_20 or k141_22_21 or k141_2_1

166. IMP transport via diffusion (extracellular to periplasm)
   IMP [extracellular space] ⇌ IMP [periplasm]
   Genes: k141_139_25 or k141_156_68 or k141_196_20 or k141_22_21 or k141_2_1

167. Indole transport via diffusion (extracellular to periplasm)
   Indole [extracellular space] ⇌ Indole [periplasm]
   Genes: k141_139_25 or k141_156_68 or k141_196_20 or k141_22_21 or k141_2_1

168. Inositol transport via diffusion (extracellular to periplasm)
   Myo-Inositol [extracellular space] ⇌ Myo-Inositol [periplasm]
   Genes: k141_139_25 or k141_156_68 or k141_196_20 or k141_22_21 or k141_2_1

169. Isethionate transport via diffusion (extracellular to periplasm)
   Isethionic acid [extracellular space] ⇌ Isethionic acid [periplasm]
   Genes: k141_139_25 or k141_156_68 or k141_196_20 or k141_22_21 or k141_2_1

170. Potassium transport via diffusion (extracellular to periplasm)
   Potassium [extracellular space] ⇌ Potassium [periplasm]
   Genes: k141_139_25 or k141_156_68 or k141_196_20 or k141_22_21 or k141_2_1

171. L-alanyl-D-glutamate transport via diffusion (extracellular to periplasm)
   L-alanine-D-glutamate [extracellular space] ⇌ L-alanine-D-glutamate [periplasm]
   Genes: k141_139_25 or k141_196_20 or k141_22_21 or k141_2_1

172. L-alanyl-L-glutamate transport via diffusion (extracellular to periplasm)
   L-alanine-L-glutamate [extracellular space] ⇌ L-alanine-L-glutamate [periplasm]
   Genes: k141_139_25 or k141_196_20 or k141_22_21 or k141_2_1

173. Lactose transport via diffusion (extracellular to periplasm)
   Lactose [extracellular space] ⇌ Lactose [periplasm]
   Genes: k141_139_25 or k141_156_68 or k141_196_20 or k141_22_21 or k141_2_1

174. L-leucine transport via diffusion (extracellular to periplasm)
   L-Leucine [extracellular space] ⇌ L-Leucine [periplasm]
   Genes: k141_139_25 or k141_156_68 or k141_196_20 or k141_22_21 or k141_2_1

175. Lipoate transport via diffusion (extracellular to periplasm)
   Lipoate [extracellular space] ⇌ Lipoate [periplasm]
   Genes: k141_139_25 or k141_196_20 or k141_22_21 or k141_2_1

176. L-lysine transport via diffusion (extracellular to periplasm)
   L-Lysine [extracellular space] ⇌ L-Lysine [periplasm]
   Genes: k141_139_25 or k141_156_68 or k141_196_20 or k141_22_21 or k141_2_1

177. L-Lyxose transport via diffusion (extracellular to periplasm)
   L-Lyxose [extracellular space] ⇌ L-Lyxose [periplasm]
   Genes: k141_139_25 or k141_156_68 or k141_196_20 or k141_22_21 or k141_2_1

178. L-lactate transport via diffusion (extracellular to periplasm)
   L-Lactate [extracellular space] ⇌ L-Lactate [periplasm]
   Genes: k141_139_25 or k141_156_68 or k141_196_20 or k141_22_21 or k141_2_1

179. D-Malate transport via diffusion (extracellular to periplasm)
   D-Malate [extracellular space] ⇌ D-Malate [periplasm]
   Genes: k141_139_25 or k141_156_68 or k141_196_20 or k141_22_21 or k141_2_1

180. Malate transport via diffusion (extracellular to periplasm)
   L-Malate [extracellular space] ⇌ L-Malate [periplasm]
   Genes: k141_139_25 or k141_156_68 or k141_196_20 or k141_22_21 or k141_2_1

181. Mannose 6-phosphate transport via diffusion (extracellular to periplasm)
   D-Mannose 6-phosphate [extracellular space] ⇌ D-Mannose 6-phosphate [periplasm]
   Genes: k141_139_25 or k141_156_68 or k141_196_20 or k141_22_21 or k141_2_1

182. 2-O-alpha-mannosyl-D-glycerate transport via diffusion (extracellular to periplasm)
   2(alpha-D-Mannosyl)-D-glycerate [extracellular space] ⇌ 2(alpha-D-Mannosyl)-D-glycerate [periplasm]
   Genes: k141_139_25 or k141_156_68 or k141_196_20 or k141_22_21 or k141_2_1

183. D-mannose transport via diffusion (extracellular to periplasm)
   D-Mannose [extracellular space] ⇌ D-Mannose [periplasm]
   Genes: k141_139_25 or k141_156_68 or k141_196_20 or k141_22_21 or k141_2_1

184. Melibiose transport via diffusion (extracellular to periplasm)
   Melibiose [extracellular space] ⇌ Melibiose [periplasm]
   Genes: k141_139_25 or k141_156_68 or k141_196_20 or k141_22_21 or k141_2_1

185. Methanol transport via diffusion (extracellular to periplasm)
   Methanol [extracellular space] ⇌ Methanol [periplasm]
   Genes: k141_139_25 or k141_196_20 or k141_22_21 or k141_2_1 (can also be spontaneous)

186. D-methionine transport via diffusion (extracellular to periplasm)
   D-Methionine [extracellular space] ⇌ D-Methionine [periplasm]
   Genes: k141_139_25 or k141_156_68 or k141_196_20 or k141_22_21 or k141_2_1

187. L-methionine S-oxide diffusion (extracellular)
   L-Methionine Sulfoxide [extracellular space] ⇌ L-Methionine Sulfoxide [periplasm]
   Genes: k141_139_25 or k141_156_68 or k141_196_20 or k141_22_21 or k141_2_1

188. L-methionine R-oxide diffusion (extracellular)
   L-methionine-R-sulfoxide [extracellular space] ⇌ L-methionine-R-sulfoxide [periplasm]
   Genes: k141_139_25 or k141_156_68 or k141_196_20 or k141_22_21 or k141_2_1

189. L-methionine transport via diffusion (extracellular to periplasm)
   L-Methionine [extracellular space] ⇌ L-Methionine [periplasm]
   Genes: k141_139_25 or k141_156_68 or k141_196_20 or k141_22_21 or k141_2_1

190. Magnesium (Mg+2) transport via diffusion (extracellular to periplasm)
   Magnesium [extracellular space] ⇌ Magnesium [periplasm]
   Genes: k141_139_25 or k141_156_68 or k141_196_20 or k141_22_21 or k141_2_1

191. S-methyl-L-methionine transport via diffusion (extracellular to periplasm)
   S-Methyl-L-methionine [extracellular space] ⇌ S-Methyl-L-methionine [periplasm]
   Genes: k141_139_25 or k141_156_68 or k141_196_20 or k141_22_21 or k141_2_1

192. Mannitol transport via diffusion (extracellular to periplasm)
   D-Mannitol [extracellular space] ⇌ D-Mannitol [periplasm]
   Genes: k141_139_25 or k141_156_68 or k141_196_20 or k141_22_21 or k141_2_1

193. Manganese (Mn+2) transport via diffusion (extracellular to periplasm)
   Manganese [extracellular space] ⇌ Manganese [periplasm]
   Genes: k141_139_25 or k141_156_68 or k141_196_20 or k141_22_21 or k141_2_1

194. Molybdate transport via diffusion (extracellular to periplasm)
   Molybdate [extracellular space] ⇌ Molybdate [periplasm]
   Genes: k141_139_25 or k141_156_68 or k141_196_20 or k141_22_21 or k141_2_1

195. Methanesulfonate transport via diffusion (extracellular to periplasm)
   Methanesulfonate [extracellular space] ⇌ Methanesulfonate [periplasm]
   Genes: k141_139_25 or k141_156_68 or k141_196_20 or k141_22_21 or k141_2_1

196. Nitrious oxide transport via diffusion (extracellular to periplasm)
   Nitrous oxide [extracellular space] ⇌ Nitrous oxide [periplasm]
   Genes: k141_139_25 or k141_156_68 or k141_196_20 or k141_22_21 or k141_2_1

197. Nicotinic acid transport via diffusion (extracellular to periplasm)
   Nicotinate [extracellular space] ⇌ Nicotinate [periplasm]
   Genes: k141_139_25 or k141_156_68 or k141_196_20 or k141_22_21 or k141_2_1

198. Sodium transport via diffusion (extracellular to periplasm)
   Sodium [extracellular space] ⇌ Sodium [periplasm]
   Genes: k141_139_25 or k141_156_68 or k141_196_20 or k141_22_21 or k141_2_1

199. Ammonia transport via diffusion (extracellular to periplasm)
   Ammonium [extracellular space] ⇌ Ammonium [periplasm]
   Genes: k141_139_25 or k141_156_68 or k141_196_20 or k141_22_21 or k141_2_1 (can also be spontaneous)

200. Nickel transport via diffusion (extracellular to periplasm)
   Nickel [extracellular space] ⇌ Nickel [periplasm]
   Genes: k141_139_25 or k141_156_68 or k141_196_20 or k141_22_21 or k141_2_1

201. NMN transport via diffusion (extracellular to periplasm)
   NMN [extracellular space] ⇌ NMN [periplasm]
   Genes: k141_139_25 or k141_156_68 or k141_196_20 or k141_22_21 or k141_2_1

202. Nitrite transport via diffusion (extracellular to periplasm)
   Nitrite [extracellular space] ⇌ Nitrite [periplasm]
   Genes: k141_139_25 or k141_156_68 or k141_196_20 or k141_22_21 or k141_2_1

203. Nitrate transport via diffusion (extracellular to periplasm)
   Nitrate [extracellular space] ⇌ Nitrate [periplasm]
   Genes: k141_139_25 or k141_156_68 or k141_196_20 or k141_22_21 or k141_2_1

204. Nitric oxide transport via diffusion (extracellular to periplasm)
   Nitric oxide [extracellular space] ⇌ Nitric oxide [periplasm]
   Genes: k141_139_25 or k141_156_68 or k141_196_20 or k141_22_21 or k141_2_1

205. Superoxide anion transport via diffusion (extracellular to periplasm)
   Superoxide anion [extracellular space] ⇌ Superoxide anion [periplasm]
   Genes: k141_139_25 or k141_156_68 or k141_196_20 or k141_22_21 or k141_2_1

206. Oxygen transport via diffusion (extracellular to periplasm)
   O2 [extracellular space] ⇌ O2 [periplasm]
   Genes: k141_139_25 or k141_156_68 or k141_196_20 or k141_22_21 or k141_2_1 (can also be spontaneous)

207. Oxaloacetate transport via diffusion extracellular to periplasm, EC 5.3.2.2
   Oxaloacetate [extracellular space] ⇌ Oxaloacetate [periplasm]
   Genes: k141_139_25 or k141_196_20 or k141_22_21 or k141_2_1

208. Octanoate transport via diffusion (extracellular to periplasm)
   Octanoate (n-C8:0) [extracellular space] ⇌ Octanoate (n-C8:0) [periplasm]
   Genes: k141_139_25 or k141_156_68 or k141_196_20 or k141_22_21 or k141_2_1

209. Ornithine transport via diffusion (extracellular to periplasm)
   Ornithine [extracellular space] ⇌ Ornithine [periplasm]
   Genes: k141_139_25 or k141_156_68 or k141_196_20 or k141_22_21 or k141_2_1

210. Orotate transport via diffusion (extracellular to periplasm)
   Orotate [extracellular space] ⇌ Orotate [periplasm]
   Genes: k141_139_25 or k141_156_68 or k141_196_20 or k141_22_21 or k141_2_1

211. Phenethylacetaldehyde transport via diffusion (extracellular to periplasm)
   Phenylacetaldehyde [extracellular space] ⇌ Phenylacetaldehyde [periplasm]
   Genes: k141_139_25 or k141_156_68 or k141_196_20 or k141_22_21 or k141_2_1

212. Phenethylamine transport via diffusion (extracellular to periplasm)
   Phenethylamine [extracellular space] ⇌ Phenethylamine [periplasm]
   Genes: k141_139_25 or k141_156_68 or k141_196_20 or k141_22_21 or k141_2_1

213. Phosphoenolpyruvate transport via diffusion extracellular to periplasm
   Phosphoenolpyruvate [extracellular space] ⇌ Phosphoenolpyruvate [periplasm]
   Genes: k141_139_25 or k141_196_20 or k141_22_21 or k141_2_1

214. L-phenylalanine transport via diffusion (extracellular to periplasm)
   L-Phenylalanine [extracellular space] ⇌ L-Phenylalanine [periplasm]
   Genes: k141_139_25 or k141_156_68 or k141_196_20 or k141_22_21 or k141_2_1

215. Phosphate transport via diffusion (extracellular to periplasm)
   Phosphate [extracellular space] ⇌ Phosphate [periplasm]
   Genes: k141_139_25 or k141_156_68 or k141_196_20 or k141_22_21 or k141_2_1

216. Pantothenate transport via diffusion (extracellular to periplasm)
   (R)-Pantothenate [extracellular space] ⇌ (R)-Pantothenate [periplasm]
   Genes: k141_139_25 or k141_156_68 or k141_196_20 or k141_22_21 or k141_2_1

217. Propanal transport via diffusion (extracellular to periplasm)
   Propanal [extracellular space] ⇌ Propanal [periplasm]
   Genes: k141_139_25 or k141_156_68 or k141_196_20 or k141_22_21 or k141_2_1

218. Propionate transport via diffusion
   Propionate (n-C3:0) [extracellular space] ⇌ Propionate (n-C3:0) [periplasm]
   Genes: k141_139_25 or k141_156_68 or k141_196_20 or k141_22_21 or k141_2_1

219. 3-phenylpropionate transport via diffusion (extracellular to periplasm)
   Phenylpropanoate [extracellular space] ⇌ Phenylpropanoate [periplasm]
   Genes: k141_139_25 or k141_156_68 or k141_196_20 or k141_22_21 or k141_2_1

220. Phosphonate transport via diffusion (extracellular to periplasm)
   Phosphonate [extracellular space] ⇌ Phosphonate [periplasm]
   Genes: k141_139_25 or k141_156_68 or k141_196_20 or k141_22_21 or k141_2_1

221. L-Prolinylglycine transport via diffusion (extracellular to periplasm)
   L-Prolinylglycine [extracellular space] ⇌ L-Prolinylglycine [periplasm]
   Genes: k141_139_25 or k141_156_68 or k141_196_20 or k141_22_21 or k141_2_1

222. L-proline transport via diffusion (extracellular to periplasm)
   L-Proline [extracellular space] ⇌ L-Proline [periplasm]
   Genes: k141_139_25 or k141_156_68 or k141_196_20 or k141_22_21 or k141_2_1

223. Phospho-L-serine transport via diffusion (extracellular to periplasm)
   O-Phospho-L-serine [extracellular space] ⇌ O-Phospho-L-serine [periplasm]
   Genes: k141_139_25 or k141_156_68 or k141_196_20 or k141_22_21 or k141_2_1

224. Pseudouridine transport via diffusion (extracellular to periplasm)
   Pseudouridine [extracellular space] ⇌ Pseudouridine [periplasm]
   Genes: k141_139_25 or k141_196_20 or k141_22_21 or k141_2_1

225. Putrescine transport via diffusion (extracellular to periplasm)
   Putrescine [extracellular space] ⇌ Putrescine [periplasm]
   Genes: k141_139_25 or k141_156_68 or k141_196_20 or k141_22_21 or k141_2_1

226. Pyridoxamine transport via diffusion (extracellular)
   Pyridoxamine [extracellular space] ⇌ Pyridoxamine [periplasm]
   Genes: k141_139_25 or k141_196_20 or k141_22_21 or k141_2_1

227. Pyridoxine transport via diffusion (extracellular)
   Pyridoxine [extracellular space] ⇌ Pyridoxine [periplasm]
   Genes: k141_139_25 or k141_196_20 or k141_22_21 or k141_2_1

228. Pyridoxal transport via diffusion (extracellular)
   Pyridoxal [extracellular space] ⇌ Pyridoxal [periplasm]
   Genes: k141_139_25 or k141_196_20 or k141_22_21 or k141_2_1

229. Pyruvate transport via diffusion (extracellular to periplasm)
   Pyruvate [extracellular space] ⇌ Pyruvate [periplasm]
   Genes: k141_139_25 or k141_156_68 or k141_196_20 or k141_22_21 or k141_2_1

230. Quinate transport via diffusion (extracellular to periplasm)
   Quinate [extracellular space] ⇌ Quinate [periplasm]
   Genes: k141_139_25 or k141_196_20 or k141_22_21 or k141_2_1

231. Ribose 5-phosphate transport via diffusion (extracellular to periplasm)
   Alpha-D-Ribose 5-phosphate [extracellular space] ⇌ Alpha-D-Ribose 5-phosphate [periplasm]
   Genes: k141_139_25 or k141_156_68 or k141_196_20 or k141_22_21 or k141_2_1

232. Raffinose transport transport via diffusion extracellular to periplasm
   Raffinose [extracellular space] ⇌ Raffinose [periplasm]
   Genes: k141_139_25 or k141_196_20 or k141_22_21 or k141_2_1

233. Ribose transport via diffusion (extracellular to periplasm)
   D-Ribose [extracellular space] ⇌ D-Ribose [periplasm]
   Genes: k141_139_25 or k141_156_68 or k141_196_20 or k141_22_21 or k141_2_1

234. L-rhamnose transport via diffusion (extracellular to periplasm)
   L-Rhamnose [extracellular space] ⇌ L-Rhamnose [periplasm]
   Genes: k141_139_25 or k141_156_68 or k141_196_20 or k141_22_21 or k141_2_1

235. D-sorbitol transport via diffusion (extracellular to periplasm)
   D-Sorbitol [extracellular space] ⇌ D-Sorbitol [periplasm]
   Genes: k141_139_25 or k141_156_68 or k141_196_20 or k141_22_21 or k141_2_1

236. Selenate transport via diffusion (extracellular to periplasm)
   Selenate [extracellular space] ⇌ Selenate [periplasm]
   Genes: k141_139_25 or k141_196_20 or k141_22_21 or k141_2_1

237. L-serine transport via diffusion (extracellular to periplasm)
   L-Serine [extracellular space] ⇌ L-Serine [periplasm]
   Genes: k141_139_25 or k141_156_68 or k141_196_20 or k141_22_21 or k141_2_1

238. Shikimate transport via diffusion (extracellular to periplasm)
   Shikimate [extracellular space] ⇌ Shikimate [periplasm]
   Genes: k141_139_25 or k141_156_68 or k141_196_20 or k141_22_21 or k141_2_1

239. Selenite transport via diffusion (extracellular to periplasm)
   Selenite [extracellular space] ⇌ Selenite [periplasm]
   Genes: k141_139_25 or k141_196_20 or k141_22_21 or k141_2_1

240. Sulfite transport via diffusion (extracellular to periplasm)
   Sulfite [extracellular space] ⇌ Sulfite [periplasm]
   Genes: k141_139_25 or k141_156_68 or k141_196_20 or k141_22_21 or k141_2_1

241. Sulfate transport via diffusion (extracellular to periplasm)
   Sulfate [extracellular space] ⇌ Sulfate [periplasm]
   Genes: k141_139_25 or k141_156_68 or k141_196_20 or k141_22_21 or k141_2_1

242. Spermidine transport via diffusion (extracellular to periplasm)
   Spermidine [extracellular space] ⇌ Spermidine [periplasm]
   Genes: k141_139_25 or k141_156_68 or k141_196_20 or k141_22_21 or k141_2_1

243. Succinate transport via diffusion (extracellular to periplasm)
   Succinate [extracellular space] ⇌ Succinate [periplasm]
   Genes: k141_139_25 or k141_156_68 or k141_196_20 or k141_22_21 or k141_2_1

244. Sucrose transport transport via diffusion (extracellular to periplasm)
   Sucrose [extracellular space] ⇌ Sucrose [periplasm]
   Genes: k141_139_25 or k141_196_20 or k141_22_21 or k141_2_1

245. Sucrose transport via permease
   Sucrose [periplasm] → Sucrose [cytosol]
   Genes: k141_274_2

246. Sulfoaceate transport via diffusion (extracellular to periplasm)
   Sulfoacetate [extracellular space] ⇌ Sulfoacetate [periplasm]
   Genes: k141_139_25 or k141_156_68 or k141_196_20 or k141_22_21 or k141_2_1

247. D Tagatose transport via diffusion extracellular to periplasm
   D-Tagatose [extracellular space] ⇌ D-Tagatose [periplasm]
   Genes: k141_139_25 or k141_196_20 or k141_22_21 or k141_2_1

248. D-tartrate transport via diffusion (extracellular to periplasm)
   D-tartrate [extracellular space] ⇌ D-tartrate [periplasm]
   Genes: k141_139_25 or k141_196_20 or k141_22_21 or k141_2_1

249. Tartrate transport via diffusion (extracellular to periplasm)
   L-tartrate [extracellular space] ⇌ L-tartrate [periplasm]
   Genes: k141_139_25 or k141_156_68 or k141_196_20 or k141_22_21 or k141_2_1

250. Taurine transport via diffusion (extracellular to periplasm)
   Taurine [extracellular space] ⇌ Taurine [periplasm]
   Genes: k141_139_25 or k141_156_68 or k141_196_20 or k141_22_21 or k141_2_1

251. Thiocyanate transport via diffusion (extracellular to periplasm)
   Thiocyanate [extracellular space] ⇌ Thiocyanate [periplasm]
   Genes: k141_139_25 or k141_156_68 or k141_196_20 or k141_22_21 or k141_2_1

252. Tetrathionate transport via diffusion extracellular to periplasm
   Tetrathionate [extracellular space] ⇌ Tetrathionate [periplasm]
   Genes: k141_139_25 or k141_196_20 or k141_22_21 or k141_2_1

253. Thymidine transport via diffusion (extracellular to periplasm)
   Thymidine [extracellular space] ⇌ Thymidine [periplasm]
   Genes: k141_139_25 or k141_156_68 or k141_196_20 or k141_22_21 or k141_2_1

254. Thiamine transport via diffusion (extracellular to periplasm)
   Thiamin [extracellular space] ⇌ Thiamin [periplasm]
   Genes: k141_139_25 or k141_156_68 or k141_196_20 or k141_22_21 or k141_2_1

255. Phospho-L-threonine transport via diffusion (extracellular to periplasm)
   L-Threonine O-3-phosphate [extracellular space] ⇌ L-Threonine O-3-phosphate [periplasm]
   Genes: k141_139_25 or k141_156_68 or k141_196_20 or k141_22_21 or k141_2_1

256. L-threonine transport via diffusion (extracellular to periplasm)
   L-Threonine [extracellular space] ⇌ L-Threonine [periplasm]
   Genes: k141_139_25 or k141_156_68 or k141_196_20 or k141_22_21 or k141_2_1

257. Thymine transport via diffusion (extracellular to periplasm)
   Thymine [extracellular space] ⇌ Thymine [periplasm]
   Genes: k141_139_25 or k141_156_68 or k141_196_20 or k141_22_21 or k141_2_1

258. Trimethylamine N-oxide transport via diffusion (extracellular to periplasm)
   Trimethylamine N-oxide [extracellular space] ⇌ Trimethylamine N-oxide [periplasm]
   Genes: k141_139_25 or k141_156_68 or k141_196_20 or k141_22_21 or k141_2_1

259. Trimethylamine transport via diffusion (extracellular to periplasm)
   Trimethylamine [extracellular space] ⇌ Trimethylamine [periplasm]
   Genes: k141_139_25 or k141_156_68 or k141_196_20 or k141_22_21 or k141_2_1

260. Trehalose transport via diffusion (extracellular to periplasm)
   Trehalose [extracellular space] ⇌ Trehalose [periplasm]
   Genes: k141_139_25 or k141_156_68 or k141_196_20 or k141_22_21 or k141_2_1

261. L-tryptophan transport via diffusion (extracellular to periplasm)
   L-Tryptophan [extracellular space] ⇌ L-Tryptophan [periplasm]
   Genes: k141_139_25 or k141_156_68 or k141_196_20 or k141_22_21 or k141_2_1

262. Thiosulfate transport via diffusion (extracellular to periplasm)
   Thiosulfate [extracellular space] ⇌ Thiosulfate [periplasm]
   Genes: k141_139_25 or k141_156_68 or k141_196_20 or k141_22_21 or k141_2_1

263. Tetracycline transport via diffusion (extracellular to periplasm)
   Tetracycline [extracellular space] ⇌ Tetracycline [periplasm]
   Genes: k141_139_25 or k141_196_20 or k141_22_21 or k141_2_1

264. Tyramine transport via diffusion (extracellular to periplasm)
   Tyramine [extracellular space] ⇌ Tyramine [periplasm]
   Genes: k141_139_25 or k141_156_68 or k141_196_20 or k141_22_21 or k141_2_1

265. Phopho-L-tyrosine transport via diffusion (extracellular to periplasm)
   Phosphotyrosine [extracellular space] ⇌ Phosphotyrosine [periplasm]
   Genes: k141_139_25 or k141_156_68 or k141_196_20 or k141_22_21 or k141_2_1

266. L-tyrosine transport via diffusion (extracellular to periplasm)
   L-Tyrosine [extracellular space] ⇌ L-Tyrosine [periplasm]
   Genes: k141_139_25 or k141_156_68 or k141_196_20 or k141_22_21 or k141_2_1

267. UDP-N-acetyl-D-glucosamine transport via diffusion (extracellular to periplasm)
   UDP-N-acetyl-D-glucosamine [extracellular space] ⇌ UDP-N-acetyl-D-glucosamine [periplasm]
   Genes: k141_139_25 or k141_156_68 or k141_196_20 or k141_22_21 or k141_2_1

268. UDP-N-acetyl-D-galactosamine transport via diffusion (extracellular to periplasm)
   UDP-N-acetyl-D-galactosamine [extracellular space] ⇌ UDP-N-acetyl-D-galactosamine [periplasm]
   Genes: k141_139_25 or k141_156_68 or k141_196_20 or k141_22_21 or k141_2_1

269. UDPgalactose transport via diffusion (extracellular to periplasm)
   UDPgalactose [extracellular space] ⇌ UDPgalactose [periplasm]
   Genes: k141_139_25 or k141_156_68 or k141_196_20 or k141_22_21 or k141_2_1

270. UDP-D-glucuronate transport via diffusion (extracellular to periplasm)
   UDP-D-glucuronate [extracellular space] ⇌ UDP-D-glucuronate [periplasm]
   Genes: k141_139_25 or k141_156_68 or k141_196_20 or k141_22_21 or k141_2_1

271. UDPglucose transport via diffusion (extracellular to periplasm)
   UDPglucose [extracellular space] ⇌ UDPglucose [periplasm]
   Genes: k141_139_25 or k141_156_68 or k141_196_20 or k141_22_21 or k141_2_1

272. UMP transport via diffusion (extracellular to periplasm)
   UMP [extracellular space] ⇌ UMP [periplasm]
   Genes: k141_139_25 or k141_156_68 or k141_196_20 or k141_22_21 or k141_2_1

273. Uric acid transport
   Urate [extracellular space] ⇌ Urate [periplasm]
   Genes: k141_139_25 or k141_196_20 or k141_22_21 or k141_2_1

274. Uracil transport via diffusion (extracellular to periplasm)
   Uracil [extracellular space] ⇌ Uracil [periplasm]
   Genes: k141_139_25 or k141_156_68 or k141_196_20 or k141_22_21 or k141_2_1

275. Urea transport via diffusion (extracellular to periplasm)
   Urea [extracellular space] ⇌ Urea [periplasm]
   Genes: k141_139_25 or k141_156_68 or k141_196_20 or k141_22_21 or k141_2_1

276. L-valine transport via diffusion (extracellular to periplasm)
   L-Valine [extracellular space] ⇌ L-Valine [periplasm]
   Genes: k141_139_25 or k141_156_68 or k141_196_20 or k141_22_21 or k141_2_1

277. Xanthine transport via diffusion (extracellular to periplasm)
   Xanthine [extracellular space] ⇌ Xanthine [periplasm]
   Genes: k141_139_25 or k141_156_68 or k141_196_20 or k141_22_21 or k141_2_1

278. XMP transport via diffusion (extracellular to periplasm)
   Xanthosine 5'-phosphate [extracellular space] ⇌ Xanthosine 5'-phosphate [periplasm]
   Genes: k141_139_25 or k141_156_68 or k141_196_20 or k141_22_21 or k141_2_1

279. Xanthosine transport via diffusion (extracellular to periplasm)
   Xanthosine [extracellular space] ⇌ Xanthosine [periplasm]
   Genes: k141_139_25 or k141_156_68 or k141_196_20 or k141_22_21 or k141_2_1

280. L-xylulose transport via diffusion (extracellular to periplasm)
   L-Xylulose [extracellular space] ⇌ L-Xylulose [periplasm]
   Genes: k141_139_25 or k141_156_68 or k141_196_20 or k141_22_21 or k141_2_1

281. D-xylose transport via diffusion (extracellular to periplasm)
   D-Xylose [extracellular space] ⇌ D-Xylose [periplasm]
   Genes: k141_139_25 or k141_156_68 or k141_196_20 or k141_22_21 or k141_2_1

282. Zinc (Zn+2) transport via diffusion (extracellular to periplasm)
   Zinc [extracellular space] ⇌ Zinc [periplasm]
   Genes: k141_139_25 or k141_156_68 or k141_196_20 or k141_22_21 or k141_2_1

Subsystem: Transport, Outer Membrane Porin